1491.662 (emmamglass/PATHGENN): Pyrimidine metabolism
Organism: Clostridium botulinum
71 reactions and 69 genes.
The model file names no subsystems; reactions are grouped by the subsystem or pathway that their identifiers have in BiGG, VMH, KEGG or MetaCyc, so a group may be only a fragment of its pathway.
Gene identifiers with a prefix, such as tco:Theco_3574, appear to be sequence matches in KEGG and can belong to other species.

reaction | equation | compartment | EC | gene rule | PMID
5'-Nucleotidase (Dcmp) | dCMP + H2O => Deoxycytidine + Phosphate | cytosol | 3.1.3.-, 3.1.3.5 | tco:Theco_3574 or cby:CLM_0283 or fsa:C5Q98_00870 or tki:TKV_c02870 or pib:BBD41_29180 | -
Deoxycytidine aminohydrolase | H2O + H+ + Deoxycytidine <=> NH3 + Deoxyuridine | cytosol | 3.5.4.14, 3.5.4.5 | cba:CLB_0296 or cbo:CBO2947 or cby:CLM_3820 | -
ATP:deoxyuridine 5'-phosphotransferase | ATP + Deoxyuridine <=> ADP + H+ + dUMP | cytosol | 2.7.1.21 | cby:CLM_0179 | -
5'-Nucleotidase (Dump) | dUMP + H2O => Deoxyuridine + Phosphate | cytosol | 3.1.3.5 | tco:Theco_3574 or cby:CLM_0283 or fsa:C5Q98_00870 or tki:TKV_c02870 or pib:BBD41_29180 | -
deoxyuridine:orthophosphate 2-deoxy-D-ribosyltransferase | Phosphate + Deoxyuridine <=> Uracil + deoxyribose-1-phosphate | cytosol | 2.4.2.1, 2.4.2.23, 2.4.2.3 | cby:CLM_2025 or cby:CLM_2024 | -
Uracil,Fmnh2:Oxygen Oxidoreductase (Uracil Hydroxylating, Ring-Opening) | O2 + Uracil + FMNH2 => (2Z)-3-(carbamoylamino)prop-2-eneperoxoic acid + FMN | cytosol | 1.14.99.46 | alw:FOB21_00670 or pmk:MDS_4192 | -
(Z)-3-ureidoacrylate-peracid amidohydrolase | H2O + (2Z)-3-(carbamoylamino)prop-2-eneperoxoic acid <=> (2Z)-3-aminoprop-2-eneperoxoic acid + H+ + Carbamate | cytosol | 3.5.1.-, 3.5.1.110 | pud:G9Q38_00435 | -
UMP diphosphorylase | Uracil + PRPP => PPi + H+ + UMP | cytosol | 2.4.2.9 | cbi:CLJ_B3048 or cbo:CBO1478 or cbo:CBO0145 | -
Rxnqt-4150 | UMP + H2O => Uridine + Phosphate | cytosol | 3.1.3.5 | tco:Theco_3574 or cby:CLM_0283 or tki:TKV_c02870 or pib:BBD41_29180 | -
Uridine:Phosphate Alpha-D-Ribosyltransferase | Phosphate + Uridine <=> Uracil + Ribose 1-phosphate | cytosol | 2.4.2.2, 2.4.2.3 | cby:CLM_3593 or cby:CLM_2024 | -
5,6-Dihydrouracil:NAD+ oxidoreductase | NAD + Hydrouracil <=> NADH + H+ + Uracil | cytosol | 1.3.1.1 | cby:CLM_3182 or cbi:CLJ_B3047 | -
5-ribosyluracil 5-phosphate synthetase | Uracil + ribose-5-phosphate <=> H2O + Pseudouridine 5'-phosphate | cytosol | 3.2.-.-, 4.2.1.70 | cby:CLM_1320 | -
ATP:pseudouridine 5'-phosphotransferase | Pseudouridine + ATP <=> Pseudouridine 5'-phosphate + ADP + H+ | cytosol | 2.7.1.83 | cby:CLM_1929 or cbf:CLI_1250 | -
Cytidine:orthophosphate alpha-D-ribosyltransferase | Ribose 1-phosphate + Cytosine => Phosphate + Cytidine | cytosol | 2.4.2.2 | cby:CLM_3593 or cby:CLM_2024 | -
Cytidine Deaminase | H2O + H+ + Cytidine <=> NH3 + Uridine | cytosol | 3.5.4.5 | cba:CLB_0296 or cbo:CBO2947 or cby:CLM_3820 | -
ITP:uridine 5'-phosphotransferase | ITP + Uridine <=> IDP + H+ + UMP | cytosol | 2.7.1.48 | cbl:CLK_1939 or cbi:CLJ_B0243 | -
ITP:cytidine 5'-phosphotransferase | ITP + Cytidine <=> CMP + H+ + IDP | cytosol | 2.7.1.48 | cbl:CLK_1939 or cbi:CLJ_B0243 | -
dUTP:uridine 5'-phosphotransferase | Uridine + dUTP <=> H+ + UMP + dUDP | cytosol | 2.7.1.48 | cbl:CLK_1939 or cbi:CLJ_B0243 | -
dGTP:uridine 5'-phosphotransferase | dGTP + Uridine <=> H+ + UMP + dGDP | cytosol | 2.7.1.48 | cbl:CLK_1939 or cbi:CLJ_B0243 | -
GTP:uridine 5'-phosphotransferase | GTP + Uridine <=> GDP + H+ + UMP | cytosol | 2.7.1.48 | cbl:CLK_1939 or cbi:CLJ_B0243 | -
UTP:uridine 5'-phosphotransferase | UTP + Uridine <=> UDP + H+ + UMP | cytosol | 2.7.1.48 | cbl:CLK_1939 or cbi:CLJ_B0243 | -
dCTP:uridine 5'-phosphotransferase | Uridine + dCTP <=> H+ + UMP + dCDP | cytosol | 2.7.1.48 | cbl:CLK_1939 or cbi:CLJ_B0243 | -
dTTP:uridine 5'-phosphotransferase | Uridine + TTP <=> H+ + UMP + dTDP | cytosol | 2.7.1.48 | cbl:CLK_1939 or cbi:CLJ_B0243 | -
ATP:uridine 5'-phosphotransferase | ATP + Uridine <=> ADP + H+ + UMP | cytosol | 2.7.1.48 | cbl:CLK_1939 or cbi:CLJ_B0243 | -
dATP:uridine 5'-phosphotransferase | dATP + Uridine <=> H+ + UMP + dADP | cytosol | 2.7.1.48 | cbl:CLK_1939 or cbi:CLJ_B0243 | -
Ump Kinase | ATP + H+ + UMP <=> ADP + UDP | cytosol | 2.7.4.14, 2.7.4.22, 2.7.4.4 | cbo:CBO2433 or cbo:CBO1808 | -
dATP:cytidine 5'-phosphotransferase | dATP + Cytidine <=> CMP + H+ + dADP | cytosol | 2.7.1.48 | cbl:CLK_1939 or cbi:CLJ_B0243 | -
dTTP:cytidine 5'-phosphotransferase | TTP + Cytidine <=> dTDP + CMP + H+ | cytosol | 2.7.1.48 | cbl:CLK_1939 or cbi:CLJ_B0243 | -
Thymidylate Kinase | ATP + H+ + dTMP <=> ADP + dTDP | cytosol | 2.7.4.12, 2.7.4.13, 2.7.4.9 | cbj:H04402_00049 | -
2'-Deoxycytidine diphosphate:oxidized-thioredoxin 2'-oxidoreductase | CDP + trdrd <=> dCDP + H2O + trdox | cytosol | 1.17.4.1 | cbb:CLD_1761 or mtp:Mthe_1314 or cby:CLM_3178 | -
dCTP:cytidine 5'-phosphotransferase | dCTP + Cytidine <=> CMP + H+ + dCDP | cytosol | 2.7.1.48 | cbl:CLK_1939 or cbi:CLJ_B0243 | -
Cytidylate Kinase | ATP + H+ + dCMP <=> ADP + dCDP | cytosol | 2.7.4.14, 2.7.4.25 | cbo:CBO1808 | -
Thioredoxin Reductase (Nadph) | trdox + NADPH + H+ <=> trdrd + NADP | cytosol | 1.6.4.5, 1.8.1.9 | csm:CSUB8521_1088 or dpb:BABL1_gene_827 or cby:CLM_1412 or psim:KR76_26690 or cbo:CBO3433 or cby:CLM_1418 or chy:CHY_0560 or asoc:CB4_03538 | -
2'-Deoxyuridine 5'-diphosphate:oxidized-thioredoxin | UDP + trdrd <=> dUDP + H2O + trdox | cytosol | 1.17.4.1 | cbb:CLD_1761 or mtp:Mthe_1314 or cby:CLM_3178 | -
dUTP:cytidine 5'-phosphotransferase | dUTP + Cytidine <=> CMP + H+ + dUDP | cytosol | 2.7.1.48 | cbl:CLK_1939 or cbi:CLJ_B0243 | -
ATP:dUMP phosphotransferase | ATP + H+ + dUMP <=> ADP + dUDP | cytosol | 2.7.4.4, 2.7.4.9 | cbj:H04402_00049 | -
dGTP:cytidine 5'-phosphotransferase | dGTP + Cytidine <=> CMP + H+ + dGDP | cytosol | 2.7.1.48 | cbl:CLK_1939 or cbi:CLJ_B0243 | -
UTP:cytidine 5'-phosphotransferase | UTP + Cytidine <=> UDP + CMP + H+ | cytosol | 2.7.1.48 | cbl:CLK_1939 or cbi:CLJ_B0243 | -
ATP:cytidine 5'-phosphotransferase | ATP + Cytidine <=> ADP + CMP + H+ | cytosol | 2.7.1.-, 2.7.1.213, 2.7.1.48 | cbl:CLK_1939 or cbi:CLJ_B0243 | -
GTP:cytidine 5'-phosphotransferase | GTP + Cytidine <=> GDP + CMP + H+ | cytosol | 2.7.1.-, 2.7.1.48 | cbl:CLK_1939 or cbi:CLJ_B0243 | -
Thymidine:Phosphate Deoxy-Alpha-D-Ribosyltransferase | Phosphate + Thymidine <=> deoxyribose-1-phosphate + Thymine | cytosol | 2.4.2.2, 2.4.2.4 | cby:CLM_3593 or cby:CLM_2024 | -
5-Methylcytosine aminohydrolase | 5-Methylcytosine + H2O + H+ <=> Thymine + NH3 | cytosol | 3.5.4.1 | nma:NMA1129 or loki:Lokiarch_40350 or cbf:CLI_2125 | -
5,6-Dihydrothymine:NAD+ oxidoreductase | Dihydrothymine + NAD <=> NADH + H+ + Thymine | cytosol | 1.3.1.1 | cby:CLM_3182 or cbi:CLJ_B3047 | -
5,10-Methylenetetrahydrofolate:dUMP C-methyltransferase | 5-10-Methylenetetrahydrofolate + dUMP => dTMP + Dihydrofolate | cytosol | 2.1.1.45 | cbl:CLK_0176 | -
5'-nucleotidase (dTMP) | dTMP + H2O => Thymidine + Phosphate | cytosol | 3.1.3.35, 3.1.3.5 | tco:Theco_3574 or cby:CLM_0283 or fsa:C5Q98_00870 or tki:TKV_c02870 or pib:BBD41_29180 | -
ATP:thymidine 5'-phosphotransferase | Thymidine + ATP <=> dTMP + ADP + H+ | cytosol | 2.7.1.21 | cby:CLM_0179 | -
5,10-Methylenetetrahydrofolate,Nadph:Dump C-Methyltransferase | 5-10-Methylenetetrahydrofolate + dUMP + FADH2 <=> FAD + Tetrahydrofolate + dTMP | cytosol | 2.1.1.148 | cba:CLB_3559 | -
Dcmp Aminohydrolase | H2O + H+ + dCMP <=> NH3 + dUMP | cytosol | 3.5.4.12 | cbo:CBO0146 | -
Cytidine-5'-Monophosphate Phosphohydrolase | CMP + H2O => Cytidine + Phosphate | cytosol | 3.1.3.5, 3.1.3.91 | tco:Theco_3574 or cby:CLM_0283 or tki:TKV_c02870 or pib:BBD41_29180 | -
Dutp Pyrophosphatase | dUTP + H2O => PPi + 2 H+ + dUMP | cytosol | 3.6.1.19, 3.6.1.23 | ntr:B0W44_04475 or capn:CBG49_13380 or cby:CLM_1391 or cbo:CBO3261 | -
CARBPSYN-RXN | H2O + 2 ATP + L-Glutamine + H2CO3 => 2 ADP + Phosphate + L-Glutamate + 2 H+ + Carbamoylphosphate | cytosol | 6.3.5.5 | cby:CLM_2001 or cbo:CBO2723 or cby:CLM_2002 or haxi:HAALTHF_04080n | -
ASPCARBTRANS-RXN | Carbamoylphosphate + L-Aspartate => N-Carbamoyl-L-aspartate + Phosphate + H+ | cytosol | 2.1.3.2 | smag:AN936_04810 or cbo:CBO3240 or cbo:CBO3241 | -
Dihydroorotase | H+ + N-Carbamoyl-L-aspartate <=> H2O + S-Dihydroorotate | cytosol | 3.5.2.3 | cbo:CBO3239 | -
(S)-Dihydroorotate:Nad+ Oxidoreductase | S-Dihydroorotate + NAD <=> Orotate + NADH + H+ | cytosol | 1.3.1.14, 1.3.3.2 | abut:Ami103574_10045 or cby:CLM_3648 or tsu:Tresu_2513 | -
OPRT | Orotidylic acid + PPi + H+ <=> PRPP + Orotate | cytosol | 2.4.2.10 | cby:CLM_3647 | -
Cytidine-5'-Monophosphate Phosphoribohydrolase | H2O + CMP <=> Cytosine + alpha-D-Ribose 5-phosphate | cytosol | 3.2.2.10 | yin:CH53_2710 | -
Cytosine aminohydrolase | Cytosine + H2O + H+ => Uracil + NH3 | cytosol | 3.5.4.1 | nma:NMA1129 or loki:Lokiarch_40350 or cbf:CLI_2125 | -
CTP synthase | H2O + ATP + L-Glutamine + UTP => ADP + Phosphate + L-Glutamate + CTP + 2 H+ | cytosol | 6.3.4.2 | cby:CLM_0175 | -
Utp:Ammonia Ligase (Adp-Forming) | ATP + NH3 + UTP => ADP + Phosphate + CTP + 2 H+ | cytosol | 6.3.4.2 | cby:CLM_0175 | -
Dihydropyrimidinase | Hydrouracil + H2O <=> 3-Ureidopropanoate + H+ | cytosol | 3.5.2.2 | cby:CLM_3282 | -
Beta-ureidopropionase | H2O + 2 H+ + 3-Ureidopropanoate => CO2 + NH3 + beta-Alanine | cytosol | 3.5.1.6 | rbn:RBXJA2T_00395 or cby:CLM_0737 | -
5,6-Dihydrothymine amidohydrolase | Dihydrothymine + H2O <=> 3-Ureidoisobutyrate + H+ | cytosol | 3.5.2.2 | cby:CLM_3282 | -
3-Ureidoisobutyrate amidohydrolase | H2O + 2 H+ + 3-Ureidoisobutyrate => L-3-Amino-isobutyrate + CO2 + NH3 | cytosol | 3.5.1.6 | rbn:RBXJA2T_00395 or cby:CLM_0737 | -
3-Hydroxypropionate:Nadp+ Oxidoreductase | Hydracrylic acid + NADP <=> 3-Oxopropanoate + NADPH + H+ | cytosol | 1.1.1.-, 1.1.1.298 | bbw:BDW_04535 or aaw:AVL56_08750 | -
2',3'-Cyclic UMP 3'-nucleotidohydrolase | 2',3'-Cyclic UMP + H2O <=> 3'-UMP + H+ | cytosol | 3.1.4.16 | tki:TKV_c02870 | -
3'-nucleotidase (3'-UMP) | H2O + 3'-UMP => Phosphate + Uridine | cytosol | 3.1.3.6 | tki:TKV_c02870 | -
2',3'-Cyclic CMP 3'-nucleotidohydrolase | 2',3'-Cyclic CMP + H2O <=> 3'-CMP + H+ | cytosol | 3.1.4.16 | tki:TKV_c02870 | -
3'-nucleotidase (3'-cMP) | H2O + 3'-CMP => Phosphate + Cytidine | cytosol | 3.1.3.6 | tki:TKV_c02870 | -
Ureidoacrylate Amidohydrolase | (2Z)-3-(carbamoylamino)prop-2-enoate + H2O => (2Z)-3-aminoprop-2-enoate + H+ + Carbamate | cytosol | 3.5.1.110 | pud:G9Q38_00435 | -
Cytidylate Kinase | ATP + CMP + H+ <=> ADP + CDP | cytosol | 2.7.4.14, 2.7.4.25 | cbo:CBO1808 | -
ODCase | H+ + Orotidylic acid => CO2 + UMP | cytosol | 4.1.1.23 | cbo:CBO3238 | -